1311573.5 (emmamglass/PATHGENN): Porphyrin and chlorophyll metabolism
Organism: Helicobacter pylori UM032
13 reactions and 14 genes.
The model file names no subsystems; reactions are grouped by the subsystem or pathway that their identifiers have in BiGG, VMH, KEGG or MetaCyc, so a group may be only a fragment of its pathway.
Identifiers like pth:PTH_0951 are KEGG genes, often of other species, which seem to stand in for this genome's matching genes.

1. S-Adenosyl-L-Methionine:Cobalt-Precorrin-5B (C1)-Methyltransferase (rxn07587_c), EC 2.1.1.195
   Cobalt-precorrin 5B + S-Adenosyl-L-methionine <=> Cobalt-precorrin 6 + S-Adenosyl-homocysteine + H+  (cytosol)
   Genes: pth:PTH_0951 or fpra:CG447_11805

2. Anaerobic Cobalt Chelatase (rxn37661_c), EC 4.99.1.3
   Co2+ + Sirohydrochlorin <=> Cobalt-precorrin 2 + 2 H+  (cytosol)
   Genes: kal:KALB_1452

3. Magnesium-protoporphyrin IX chelatase (rxn38539_c), EC 6.6.1.1
   Mg + Protoporphyrin + H2O + ATP <=> Mg-protoporphyrin IX + ADP + Phosphate + 3 H+  (cytosol)
   Genes: abri:DFR85_08545

4. Ferroxidase, Iron Ii:Oxygen Oxidoreductase (rxn31826_c), EC 1.16.3.1
   4 Fe2+ + O2 + 4 H+ <=> 4 fe3 + 2 H2O  (cytosol)
   Genes: saci:Sinac_7157

5. RXN-10642 (rxn35415_c), EC 4.1.1.37
   UroporphyrinogenI + 4 H+ => CoproporphyrinogenI + 4 CO2  (cytosol)
   Genes: hpyr:K747_07105

6. (S)-4-Amino-5-oxopentanoate 4,5-aminomutase (rxn38136_c), EC 5.4.3.8
   L-Glutamate1-semialdehyde <=> 5-Aminolevulinate  (cytosol)
   Genes: hpyr:K747_10205

7. 5-Aminolevulinate hydro-lyase(adding 5-aminolevulinate and (rxn28081_c), EC 4.2.1.24
   2 5-Aminolevulinate => 2 H2O + H+ + Porphobilinogen  (cytosol)
   Genes: hpyr:K747_09475

8. (4-[2-carboxyethyl]-3-[carboxymethyl]pyrrol-2-yl)methyltransferase (hydrolysing) (rxn30743_c), EC 2.5.1.61, 4.3.1.8
   4 Porphobilinogen + H2O => 4 NH3 + Hydroxymethylbilane  (cytosol)
   Genes: hpyr:K747_09865

9. Hydroxymethylbilane hydro-lyase(cyclizing) (rxn31104_c), EC 4.2.1.75
   Hydroxymethylbilane <=> UroporphyrinogenIII + H2O  (cytosol)
   Genes: hpyr:K747_04905

10. Uroporphyrinogen Iii Decarboxylase (rxn27432_c), EC 4.1.1.37
   4 H+ + UroporphyrinogenIII => 4 CO2 + CoproporphyrinogenIII  (cytosol)
   Genes: hpyr:K747_07105

11. Coproporphyrinogen-Iii:S-Adenosyl-L-Methionine Oxidoreductase(Decarboxylating) (rxn32318_c), EC 1.3.98.3, 1.3.99.22
   CoproporphyrinogenIII + 2 S-Adenosyl-L-methionine <=> ProtoporphyrinogenIX + 2 5'-Deoxyadenosine + 2 CO2 + 2 L-Methionine  (cytosol)
   Genes: hpyr:K747_13205 or hph:HPLT_06135

12. FCLT (rxn30378_c), EC 4.99.1.1
   Protoporphyrin + Fe2+ <=> Heme + 2 H+  (cytosol)
   Genes: hpyr:K747_12900

13. CobT (rxn38087_c), EC 2.4.2.21
   Dimethylbenzimidazole + Nicotinate ribonucleotide <=> alpha-Ribazole 5'-phosphate + H+ + Niacin  (cytosol)
   Genes: bpsa:BBU_1201

Genes: pth:PTH_0951, fpra:CG447_11805, hpyr:K747_04905, hpyr:K747_09865, hpyr:K747_13205, hph:HPLT_06135, kal:KALB_1452, abri:DFR85_08545, saci:Sinac_7157, hpyr:K747_07105, hpyr:K747_10205, hpyr:K747_12900, bpsa:BBU_1201, hpyr:K747_09475